Tyrosine metabolism in Streptococcus infantarius subsp infantarius ATCC BAA 102
Subsystem of AGORA2 Streptococcus infantarius subsp infantarius ATCC BAA 102, a genome-scale metabolic model of Streptococcus infantarius subsp infantarius ATCC BAA 102, version 2.01. It holds 3 reactions and 9 genes.

1. prephenate dehydrogenase (PPND), EC 1.3.1.12
   Nicotinamide adenine dinucleotide + Prephenate -> 3-(4-hydroxyphenyl)pyruvate + Carbon dioxide + Nicotinamide adenine dinucleotide - reduced  (cytosol)
   Genes: 471872.6.1386_15.peg

2. Tyrosine Transaminase (TYRTA), EC 2.6.1.1, 2.6.1.5, 2.6.1.57, 2.6.1.9
   2-Oxoglutarate + L-tyrosine <-> 3-(4-hydroxyphenyl)pyruvate + L-glutamate  (cytosol)
   Genes: 471872.6.1309_20.peg or 471872.6.1420_21.peg or 471872.6.1490_20.peg or 471872.6.1533_21.peg or 471872.6.325_18.peg or 471872.6.690_21.peg or 471872.6.999_21.peg

3. PrephenateNADP+ oxidoreductase(decarboxylating) (PPND2), EC 1.3.1.13
   Nicotinamide adenine dinucleotide phosphate + Prephenate -> 3-(4-hydroxyphenyl)pyruvate + Carbon dioxide + Nicotinamide adenine dinucleotide phosphate - reduced  (cytosol)
   Genes: 471872.6.peg.1386

Genes: 471872.6.1386_15.peg, 471872.6.peg.1386, 471872.6.1309_20.peg, 471872.6.1420_21.peg, 471872.6.1490_20.peg, 471872.6.1533_21.peg, 471872.6.325_18.peg, 471872.6.690_21.peg, 471872.6.999_21.peg